One subsystem of ecModel (SysBioChalmers/EnzymeConstrained_humanModels), a genome-scale metabolic model of Homo sapiens: 104 reactions and 32 genes.

1. (No1)
   histamine [cytosol] + SAM [cytosol] + 5.008e-05 prot_P50135 [extracellular] => H+ [cytosol] + N-methylhistamine [cytosol] + SAH [cytosol]
   Genes: HNMT

2. (No1)
   H2O [cytosol] + N-methylhistamine [cytosol] + O2 [cytosol] + 6.9444e-05 prot_P19801 [extracellular] => H+ [cytosol] + H2O2 [cytosol] + methylimidazole-acetaldehyde [cytosol] + NH3 [cytosol]
   Genes: AOC1

3. (arm)
   H2O + methylimidazole-acetaldehyde + NAD+ => pmet_HMR_4431  (cytosol)
   Genes: ALDH3B1 or ALDH1A3

4. (No1)
   6.132e-06 prot_P43353 [extracellular] + pmet_HMR_4431 [cytosol] => 2 H+ [cytosol] + methylimidazoleacetic acid [cytosol] + NADH [cytosol]
   Genes: ALDH3B1

5. (No2)
   6.132e-06 prot_P47895 [extracellular] + pmet_HMR_4431 [cytosol] => 2 H+ [cytosol] + methylimidazoleacetic acid [cytosol] + NADH [cytosol]
   Genes: ALDH1A3

6. (No1)
   H2O [cytosol] + histamine [cytosol] + O2 [cytosol] + 3.3307e-08 prot_P19801 [extracellular] => H+ [cytosol] + H2O2 [cytosol] + imidazole-4-acetaldehyde [cytosol] + NH3 [cytosol]
   Genes: AOC1

7. (arm)
   H2O + imidazole-4-acetaldehyde + NAD+ => pmet_HMR_8784  (cytosol)
   Genes: ALDH3A2 or ALDH2 or ALDH1B1 or ALDH9A1 or ALDH7A1

8. (No1)
   7.9365e-05 prot_P51648 [extracellular] + pmet_HMR_8784 [cytosol] => 2 H+ [cytosol] + imidazole-4-acetate [cytosol] + NADH [cytosol]
   Genes: ALDH3A2

9. (No2)
   7.9365e-05 prot_P05091 [extracellular] + pmet_HMR_8784 [cytosol] => 2 H+ [cytosol] + imidazole-4-acetate [cytosol] + NADH [cytosol]
   Genes: ALDH2

10. (No3)
   7.9365e-05 prot_P30837 [extracellular] + pmet_HMR_8784 [cytosol] => 2 H+ [cytosol] + imidazole-4-acetate [cytosol] + NADH [cytosol]
   Genes: ALDH1B1

11. (No4)
   7.9365e-05 prot_P49189 [extracellular] + pmet_HMR_8784 [cytosol] => 2 H+ [cytosol] + imidazole-4-acetate [cytosol] + NADH [cytosol]
   Genes: ALDH9A1

12. (No5)
   7.9365e-05 prot_P49419 [extracellular] + pmet_HMR_8784 [cytosol] => 2 H+ [cytosol] + imidazole-4-acetate [cytosol] + NADH [cytosol]
   Genes: ALDH7A1

13. (arm)
   H2O + imidazole-4-acetaldehyde + NAD+ => pmet_HMR_8786  (mitochondria)
   Genes: ALDH2 or ALDH1B1 or ALDH7A1

14. (No1)
   7.9365e-05 prot_P05091 [extracellular] + pmet_HMR_8786 [mitochondria] => 2 H+ [mitochondria] + imidazole-4-acetate [mitochondria] + NADH [mitochondria]
   Genes: ALDH2

15. (No2)
   7.9365e-05 prot_P30837 [extracellular] + pmet_HMR_8786 [mitochondria] => 2 H+ [mitochondria] + imidazole-4-acetate [mitochondria] + NADH [mitochondria]
   Genes: ALDH1B1

16. (No3)
   7.9365e-05 prot_P49419 [extracellular] + pmet_HMR_8786 [mitochondria] => 2 H+ [mitochondria] + imidazole-4-acetate [mitochondria] + NADH [mitochondria]
   Genes: ALDH7A1

17. (arm)
   2 H+ + H2O + S-[2-carboxy-1-(1H-imidazol-4-yl)ethyl]glutathione => pmet_HMR_5336  (cytosol)
   Genes: SIRT2 or SIRT6 or ACER3 or SIRT1 or SIRT5 or OARD1 or MACROD1 or NAAA or SIRT3 or NTAQ1 or NTAN1 or MACROD2 or SIRT7

18. (No1)
   pmet_HMR_5336 [cytosol] + 1.6614e-07 prot_Q8IXJ6 [extracellular] => glutamate [cytosol] + glycine [cytosol] + S-[2-carboxy-1-(1H-imidazol-4-yl)ethyl]-L-cysteine [cytosol]
   Genes: SIRT2

19. (reversible) (arm)
   glutamate + glycine + S-[2-carboxy-1-(1H-imidazol-4-yl)ethyl]-L-cysteine => pmet_HMR_5336_REV  (cytosol)
   Genes: SIRT2 or SIRT6 or ACER3 or SIRT1 or SIRT5 or OARD1 or MACROD1 or NAAA or SIRT3 or NTAQ1 or NTAN1 or MACROD2 or SIRT7

20. (reversible) (No1)
   1.6614e-07 prot_Q8IXJ6 [extracellular] + pmet_HMR_5336_REV [cytosol] => 2 H+ [cytosol] + H2O [cytosol] + S-[2-carboxy-1-(1H-imidazol-4-yl)ethyl]glutathione [cytosol]
   Genes: SIRT2

21. (reversible) (arm)
   S-[2-carboxy-1-(1H-imidazol-4-yl)ethyl]glutathione => pmet_HMR_5337_REV  (cytosol)
   Genes: COX10 or ARID4B or DHDDS or UBIAD1 or TYW2

22. (reversible) (No1)
   2.8935e-08 prot_Q12887 [extracellular] + pmet_HMR_5337_REV [cytosol] => GSH [cytosol] + urocanate [cytosol]
   Genes: COX10

23. (arm)
   GSH + urocanate => pmet_HMR_5337  (cytosol)
   Genes: COX10 or ARID4B or DHDDS or UBIAD1 or TYW2

24. (No1)
   pmet_HMR_5337 [cytosol] + 2.0276e-07 prot_Q12887 [extracellular] => S-[2-carboxy-1-(1H-imidazol-4-yl)ethyl]glutathione [cytosol]
   Genes: COX10

25. (No2)
   pmet_HMR_5337 [cytosol] + 2.0276e-07 prot_Q4LE39 [extracellular] => S-[2-carboxy-1-(1H-imidazol-4-yl)ethyl]glutathione [cytosol]
   Genes: ARID4B

26. (No3)
   pmet_HMR_5337 [cytosol] + 2.0276e-07 prot_Q86SQ9 [extracellular] => S-[2-carboxy-1-(1H-imidazol-4-yl)ethyl]glutathione [cytosol]
   Genes: DHDDS

27. (No4)
   pmet_HMR_5337 [cytosol] + 2.0276e-07 prot_Q9Y5Z9 [extracellular] => S-[2-carboxy-1-(1H-imidazol-4-yl)ethyl]glutathione [cytosol]
   Genes: UBIAD1

28. (No5)
   pmet_HMR_5337 [cytosol] + 2.0276e-07 prot_Q53H54 [extracellular] => S-[2-carboxy-1-(1H-imidazol-4-yl)ethyl]glutathione [cytosol]
   Genes: TYW2

29. (reversible) (No2)
   2.8935e-08 prot_Q4LE39 [extracellular] + pmet_HMR_5337_REV [cytosol] => GSH [cytosol] + urocanate [cytosol]
   Genes: ARID4B

30. (reversible) (No3)
   2.8935e-08 prot_Q86SQ9 [extracellular] + pmet_HMR_5337_REV [cytosol] => GSH [cytosol] + urocanate [cytosol]
   Genes: DHDDS

31. (reversible) (No4)
   2.8935e-08 prot_Q9Y5Z9 [extracellular] + pmet_HMR_5337_REV [cytosol] => GSH [cytosol] + urocanate [cytosol]
   Genes: UBIAD1

32. (reversible) (No5)
   2.8935e-08 prot_Q53H54 [extracellular] + pmet_HMR_5337_REV [cytosol] => GSH [cytosol] + urocanate [cytosol]
   Genes: TYW2

33. (reversible) (No2)
   1.6614e-07 prot_Q8N6T7 [extracellular] + pmet_HMR_5336_REV [cytosol] => 2 H+ [cytosol] + H2O [cytosol] + S-[2-carboxy-1-(1H-imidazol-4-yl)ethyl]glutathione [cytosol]
   Genes: SIRT6

34. (reversible) (No3)
   1.6614e-07 prot_Q9NUN7 [extracellular] + pmet_HMR_5336_REV [cytosol] => 2 H+ [cytosol] + H2O [cytosol] + S-[2-carboxy-1-(1H-imidazol-4-yl)ethyl]glutathione [cytosol]
   Genes: ACER3

35. (reversible) (No4)
   1.6614e-07 prot_Q96EB6 [extracellular] + pmet_HMR_5336_REV [cytosol] => 2 H+ [cytosol] + H2O [cytosol] + S-[2-carboxy-1-(1H-imidazol-4-yl)ethyl]glutathione [cytosol]
   Genes: SIRT1

36. (reversible) (No5)
   1.6614e-07 prot_Q9NXA8 [extracellular] + pmet_HMR_5336_REV [cytosol] => 2 H+ [cytosol] + H2O [cytosol] + S-[2-carboxy-1-(1H-imidazol-4-yl)ethyl]glutathione [cytosol]
   Genes: SIRT5

37. (reversible) (No6)
   1.6614e-07 prot_Q9Y530 [extracellular] + pmet_HMR_5336_REV [cytosol] => 2 H+ [cytosol] + H2O [cytosol] + S-[2-carboxy-1-(1H-imidazol-4-yl)ethyl]glutathione [cytosol]
   Genes: OARD1

38. (reversible) (No7)
   1.6614e-07 prot_Q9BQ69 [extracellular] + pmet_HMR_5336_REV [cytosol] => 2 H+ [cytosol] + H2O [cytosol] + S-[2-carboxy-1-(1H-imidazol-4-yl)ethyl]glutathione [cytosol]
   Genes: MACROD1

39. (reversible) (No8)
   1.6614e-07 prot_Q02083 [extracellular] + pmet_HMR_5336_REV [cytosol] => 2 H+ [cytosol] + H2O [cytosol] + S-[2-carboxy-1-(1H-imidazol-4-yl)ethyl]glutathione [cytosol]
   Genes: NAAA

40. (reversible) (No9)
   1.6614e-07 prot_Q9NTG7 [extracellular] + pmet_HMR_5336_REV [cytosol] => 2 H+ [cytosol] + H2O [cytosol] + S-[2-carboxy-1-(1H-imidazol-4-yl)ethyl]glutathione [cytosol]
   Genes: SIRT3

41. (reversible) (No10)
   1.6614e-07 prot_Q96HA8 [extracellular] + pmet_HMR_5336_REV [cytosol] => 2 H+ [cytosol] + H2O [cytosol] + S-[2-carboxy-1-(1H-imidazol-4-yl)ethyl]glutathione [cytosol]
   Genes: NTAQ1

42. (reversible) (No11)
   1.6614e-07 prot_Q96AB6 [extracellular] + pmet_HMR_5336_REV [cytosol] => 2 H+ [cytosol] + H2O [cytosol] + S-[2-carboxy-1-(1H-imidazol-4-yl)ethyl]glutathione [cytosol]
   Genes: NTAN1

43. (reversible) (No12)
   1.6614e-07 prot_A1Z1Q3 [extracellular] + pmet_HMR_5336_REV [cytosol] => 2 H+ [cytosol] + H2O [cytosol] + S-[2-carboxy-1-(1H-imidazol-4-yl)ethyl]glutathione [cytosol]
   Genes: MACROD2

44. (reversible) (No13)
   1.6614e-07 prot_Q9NRC8 [extracellular] + pmet_HMR_5336_REV [cytosol] => 2 H+ [cytosol] + H2O [cytosol] + S-[2-carboxy-1-(1H-imidazol-4-yl)ethyl]glutathione [cytosol]
   Genes: SIRT7

45. (arm)
   acetyl-CoA + S-[2-carboxy-1-(1H-imidazol-4-yl)ethyl]-L-cysteine => pmet_HMR_5338  (cytosol)
   Genes: ELOVL5 or ELOVL1 or ELOVL7 or ELOVL6 or ELOVL2

46. (No1)
   pmet_HMR_5338 [cytosol] + 7.215e-06 prot_Q9NYP7 [extracellular] => CoA [cytosol] + H+ [cytosol] + N-acetyl-S-[2-carboxy-1-(1H-imidazol-4-yl)ethyl]-L-cysteine [cytosol]
   Genes: ELOVL5

47. (arm)
   H2O + N-acetyl-S-[2-carboxy-1-(1H-imidazol-4-yl)ethyl]-L-cysteine => pmet_HMR_5339  (cytosol)
   Genes: SIRT2 or SIRT6 or ACER3 or SIRT1 or SIRT5 or OARD1 or MACROD1 or NAAA or SIRT3 or NTAQ1 or NTAN1 or MACROD2 or SIRT7

48. (No1)
   1.6614e-07 prot_Q8IXJ6 [extracellular] + pmet_HMR_5339 [cytosol] => acetate [cytosol] + S-[2-carboxy-1-(1H-imidazol-4-yl)ethyl]-L-cysteine [cytosol]
   Genes: SIRT2

49. (reversible) (arm)
   acetate + S-[2-carboxy-1-(1H-imidazol-4-yl)ethyl]-L-cysteine => pmet_HMR_5339_REV  (cytosol)
   Genes: SIRT2 or SIRT6 or ACER3 or SIRT1 or SIRT5 or OARD1 or MACROD1 or NAAA or SIRT3 or NTAQ1 or NTAN1 or MACROD2 or SIRT7

50. (reversible) (No1)
   5.8603e-06 prot_Q8IXJ6 [extracellular] + pmet_HMR_5339_REV [cytosol] => H2O [cytosol] + N-acetyl-S-[2-carboxy-1-(1H-imidazol-4-yl)ethyl]-L-cysteine [cytosol]
   Genes: SIRT2

51. (reversible) (No2)
   5.8603e-06 prot_Q8N6T7 [extracellular] + pmet_HMR_5339_REV [cytosol] => H2O [cytosol] + N-acetyl-S-[2-carboxy-1-(1H-imidazol-4-yl)ethyl]-L-cysteine [cytosol]
   Genes: SIRT6

52. (reversible) (No3)
   5.8603e-06 prot_Q9NUN7 [extracellular] + pmet_HMR_5339_REV [cytosol] => H2O [cytosol] + N-acetyl-S-[2-carboxy-1-(1H-imidazol-4-yl)ethyl]-L-cysteine [cytosol]
   Genes: ACER3

53. (reversible) (No4)
   5.8603e-06 prot_Q96EB6 [extracellular] + pmet_HMR_5339_REV [cytosol] => H2O [cytosol] + N-acetyl-S-[2-carboxy-1-(1H-imidazol-4-yl)ethyl]-L-cysteine [cytosol]
   Genes: SIRT1

54. (reversible) (No5)
   5.8603e-06 prot_Q9NXA8 [extracellular] + pmet_HMR_5339_REV [cytosol] => H2O [cytosol] + N-acetyl-S-[2-carboxy-1-(1H-imidazol-4-yl)ethyl]-L-cysteine [cytosol]
   Genes: SIRT5

55. (reversible) (No6)
   5.8603e-06 prot_Q9Y530 [extracellular] + pmet_HMR_5339_REV [cytosol] => H2O [cytosol] + N-acetyl-S-[2-carboxy-1-(1H-imidazol-4-yl)ethyl]-L-cysteine [cytosol]
   Genes: OARD1

56. (reversible) (No7)
   5.8603e-06 prot_Q9BQ69 [extracellular] + pmet_HMR_5339_REV [cytosol] => H2O [cytosol] + N-acetyl-S-[2-carboxy-1-(1H-imidazol-4-yl)ethyl]-L-cysteine [cytosol]
   Genes: MACROD1

57. (reversible) (No8)
   5.8603e-06 prot_Q02083 [extracellular] + pmet_HMR_5339_REV [cytosol] => H2O [cytosol] + N-acetyl-S-[2-carboxy-1-(1H-imidazol-4-yl)ethyl]-L-cysteine [cytosol]
   Genes: NAAA

58. (reversible) (No9)
   5.8603e-06 prot_Q9NTG7 [extracellular] + pmet_HMR_5339_REV [cytosol] => H2O [cytosol] + N-acetyl-S-[2-carboxy-1-(1H-imidazol-4-yl)ethyl]-L-cysteine [cytosol]
   Genes: SIRT3

59. (reversible) (No10)
   5.8603e-06 prot_Q96HA8 [extracellular] + pmet_HMR_5339_REV [cytosol] => H2O [cytosol] + N-acetyl-S-[2-carboxy-1-(1H-imidazol-4-yl)ethyl]-L-cysteine [cytosol]
   Genes: NTAQ1

60. (reversible) (No11)
   5.8603e-06 prot_Q96AB6 [extracellular] + pmet_HMR_5339_REV [cytosol] => H2O [cytosol] + N-acetyl-S-[2-carboxy-1-(1H-imidazol-4-yl)ethyl]-L-cysteine [cytosol]
   Genes: NTAN1

61. (reversible) (No12)
   5.8603e-06 prot_A1Z1Q3 [extracellular] + pmet_HMR_5339_REV [cytosol] => H2O [cytosol] + N-acetyl-S-[2-carboxy-1-(1H-imidazol-4-yl)ethyl]-L-cysteine [cytosol]
   Genes: MACROD2

62. (reversible) (No13)
   5.8603e-06 prot_Q9NRC8 [extracellular] + pmet_HMR_5339_REV [cytosol] => H2O [cytosol] + N-acetyl-S-[2-carboxy-1-(1H-imidazol-4-yl)ethyl]-L-cysteine [cytosol]
   Genes: SIRT7

63. (arm)
   H2O + S-[2-carboxy-1-(1H-imidazol-4-yl)ethyl]-L-cysteine => pmet_HMR_5340  (cytosol)
   Genes: SIRT2 or SIRT6 or ACER3 or SIRT1 or SIRT5 or OARD1 or MACROD1 or NAAA or SIRT3 or NTAQ1 or NTAN1 or MACROD2 or SIRT7

64. (No1)
   1.6614e-07 prot_Q8IXJ6 [extracellular] + pmet_HMR_5340 [cytosol] => NH4+ [cytosol] + S-[2-carboxy-1-(1H-imidazol-4-yl)ethyl]-3-thiolactate [cytosol]
   Genes: SIRT2

65. (No2)
   1.6614e-07 prot_Q8N6T7 [extracellular] + pmet_HMR_5340 [cytosol] => NH4+ [cytosol] + S-[2-carboxy-1-(1H-imidazol-4-yl)ethyl]-3-thiolactate [cytosol]
   Genes: SIRT6

66. (No3)
   1.6614e-07 prot_Q9NUN7 [extracellular] + pmet_HMR_5340 [cytosol] => NH4+ [cytosol] + S-[2-carboxy-1-(1H-imidazol-4-yl)ethyl]-3-thiolactate [cytosol]
   Genes: ACER3

67. (No4)
   1.6614e-07 prot_Q96EB6 [extracellular] + pmet_HMR_5340 [cytosol] => NH4+ [cytosol] + S-[2-carboxy-1-(1H-imidazol-4-yl)ethyl]-3-thiolactate [cytosol]
   Genes: SIRT1

68. (No5)
   1.6614e-07 prot_Q9NXA8 [extracellular] + pmet_HMR_5340 [cytosol] => NH4+ [cytosol] + S-[2-carboxy-1-(1H-imidazol-4-yl)ethyl]-3-thiolactate [cytosol]
   Genes: SIRT5

69. (No6)
   1.6614e-07 prot_Q9Y530 [extracellular] + pmet_HMR_5340 [cytosol] => NH4+ [cytosol] + S-[2-carboxy-1-(1H-imidazol-4-yl)ethyl]-3-thiolactate [cytosol]
   Genes: OARD1

70. (No7)
   1.6614e-07 prot_Q9BQ69 [extracellular] + pmet_HMR_5340 [cytosol] => NH4+ [cytosol] + S-[2-carboxy-1-(1H-imidazol-4-yl)ethyl]-3-thiolactate [cytosol]
   Genes: MACROD1

71. (No8)
   1.6614e-07 prot_Q02083 [extracellular] + pmet_HMR_5340 [cytosol] => NH4+ [cytosol] + S-[2-carboxy-1-(1H-imidazol-4-yl)ethyl]-3-thiolactate [cytosol]
   Genes: NAAA

72. (No9)
   1.6614e-07 prot_Q9NTG7 [extracellular] + pmet_HMR_5340 [cytosol] => NH4+ [cytosol] + S-[2-carboxy-1-(1H-imidazol-4-yl)ethyl]-3-thiolactate [cytosol]
   Genes: SIRT3

73. (No10)
   1.6614e-07 prot_Q96HA8 [extracellular] + pmet_HMR_5340 [cytosol] => NH4+ [cytosol] + S-[2-carboxy-1-(1H-imidazol-4-yl)ethyl]-3-thiolactate [cytosol]
   Genes: NTAQ1

74. (No11)
   1.6614e-07 prot_Q96AB6 [extracellular] + pmet_HMR_5340 [cytosol] => NH4+ [cytosol] + S-[2-carboxy-1-(1H-imidazol-4-yl)ethyl]-3-thiolactate [cytosol]
   Genes: NTAN1

75. (No12)
   1.6614e-07 prot_A1Z1Q3 [extracellular] + pmet_HMR_5340 [cytosol] => NH4+ [cytosol] + S-[2-carboxy-1-(1H-imidazol-4-yl)ethyl]-3-thiolactate [cytosol]
   Genes: MACROD2

76. (No13)
   1.6614e-07 prot_Q9NRC8 [extracellular] + pmet_HMR_5340 [cytosol] => NH4+ [cytosol] + S-[2-carboxy-1-(1H-imidazol-4-yl)ethyl]-3-thiolactate [cytosol]
   Genes: SIRT7

77. (No2)
   1.6614e-07 prot_Q8N6T7 [extracellular] + pmet_HMR_5339 [cytosol] => acetate [cytosol] + S-[2-carboxy-1-(1H-imidazol-4-yl)ethyl]-L-cysteine [cytosol]
   Genes: SIRT6

78. (No3)
   1.6614e-07 prot_Q9NUN7 [extracellular] + pmet_HMR_5339 [cytosol] => acetate [cytosol] + S-[2-carboxy-1-(1H-imidazol-4-yl)ethyl]-L-cysteine [cytosol]
   Genes: ACER3

79. (No4)
   1.6614e-07 prot_Q96EB6 [extracellular] + pmet_HMR_5339 [cytosol] => acetate [cytosol] + S-[2-carboxy-1-(1H-imidazol-4-yl)ethyl]-L-cysteine [cytosol]
   Genes: SIRT1

80. (No5)
   1.6614e-07 prot_Q9NXA8 [extracellular] + pmet_HMR_5339 [cytosol] => acetate [cytosol] + S-[2-carboxy-1-(1H-imidazol-4-yl)ethyl]-L-cysteine [cytosol]
   Genes: SIRT5

81. (No6)
   1.6614e-07 prot_Q9Y530 [extracellular] + pmet_HMR_5339 [cytosol] => acetate [cytosol] + S-[2-carboxy-1-(1H-imidazol-4-yl)ethyl]-L-cysteine [cytosol]
   Genes: OARD1

82. (No7)
   1.6614e-07 prot_Q9BQ69 [extracellular] + pmet_HMR_5339 [cytosol] => acetate [cytosol] + S-[2-carboxy-1-(1H-imidazol-4-yl)ethyl]-L-cysteine [cytosol]
   Genes: MACROD1

83. (No8)
   1.6614e-07 prot_Q02083 [extracellular] + pmet_HMR_5339 [cytosol] => acetate [cytosol] + S-[2-carboxy-1-(1H-imidazol-4-yl)ethyl]-L-cysteine [cytosol]
   Genes: NAAA

84. (No9)
   1.6614e-07 prot_Q9NTG7 [extracellular] + pmet_HMR_5339 [cytosol] => acetate [cytosol] + S-[2-carboxy-1-(1H-imidazol-4-yl)ethyl]-L-cysteine [cytosol]
   Genes: SIRT3

85. (No10)
   1.6614e-07 prot_Q96HA8 [extracellular] + pmet_HMR_5339 [cytosol] => acetate [cytosol] + S-[2-carboxy-1-(1H-imidazol-4-yl)ethyl]-L-cysteine [cytosol]
   Genes: NTAQ1

86. (No11)
   1.6614e-07 prot_Q96AB6 [extracellular] + pmet_HMR_5339 [cytosol] => acetate [cytosol] + S-[2-carboxy-1-(1H-imidazol-4-yl)ethyl]-L-cysteine [cytosol]
   Genes: NTAN1

87. (No12)
   1.6614e-07 prot_A1Z1Q3 [extracellular] + pmet_HMR_5339 [cytosol] => acetate [cytosol] + S-[2-carboxy-1-(1H-imidazol-4-yl)ethyl]-L-cysteine [cytosol]
   Genes: MACROD2

88. (No13)
   1.6614e-07 prot_Q9NRC8 [extracellular] + pmet_HMR_5339 [cytosol] => acetate [cytosol] + S-[2-carboxy-1-(1H-imidazol-4-yl)ethyl]-L-cysteine [cytosol]
   Genes: SIRT7

89. (No2)
   pmet_HMR_5338 [cytosol] + 7.215e-06 prot_Q9BW60 [extracellular] => CoA [cytosol] + H+ [cytosol] + N-acetyl-S-[2-carboxy-1-(1H-imidazol-4-yl)ethyl]-L-cysteine [cytosol]
   Genes: ELOVL1

90. (No3)
   pmet_HMR_5338 [cytosol] + 7.215e-06 prot_A1L3X0 [extracellular] => CoA [cytosol] + H+ [cytosol] + N-acetyl-S-[2-carboxy-1-(1H-imidazol-4-yl)ethyl]-L-cysteine [cytosol]
   Genes: ELOVL7

91. (No4)
   pmet_HMR_5338 [cytosol] + 7.215e-06 prot_Q9H5J4 [extracellular] => CoA [cytosol] + H+ [cytosol] + N-acetyl-S-[2-carboxy-1-(1H-imidazol-4-yl)ethyl]-L-cysteine [cytosol]
   Genes: ELOVL6

92. (No5)
   pmet_HMR_5338 [cytosol] + 7.215e-06 prot_Q9NXB9 [extracellular] => CoA [cytosol] + H+ [cytosol] + N-acetyl-S-[2-carboxy-1-(1H-imidazol-4-yl)ethyl]-L-cysteine [cytosol]
   Genes: ELOVL2

93. (No2)
   pmet_HMR_5336 [cytosol] + 1.6614e-07 prot_Q8N6T7 [extracellular] => glutamate [cytosol] + glycine [cytosol] + S-[2-carboxy-1-(1H-imidazol-4-yl)ethyl]-L-cysteine [cytosol]
   Genes: SIRT6

94. (No3)
   pmet_HMR_5336 [cytosol] + 1.6614e-07 prot_Q9NUN7 [extracellular] => glutamate [cytosol] + glycine [cytosol] + S-[2-carboxy-1-(1H-imidazol-4-yl)ethyl]-L-cysteine [cytosol]
   Genes: ACER3

95. (No4)
   pmet_HMR_5336 [cytosol] + 1.6614e-07 prot_Q96EB6 [extracellular] => glutamate [cytosol] + glycine [cytosol] + S-[2-carboxy-1-(1H-imidazol-4-yl)ethyl]-L-cysteine [cytosol]
   Genes: SIRT1

96. (No5)
   pmet_HMR_5336 [cytosol] + 1.6614e-07 prot_Q9NXA8 [extracellular] => glutamate [cytosol] + glycine [cytosol] + S-[2-carboxy-1-(1H-imidazol-4-yl)ethyl]-L-cysteine [cytosol]
   Genes: SIRT5

97. (No6)
   pmet_HMR_5336 [cytosol] + 1.6614e-07 prot_Q9Y530 [extracellular] => glutamate [cytosol] + glycine [cytosol] + S-[2-carboxy-1-(1H-imidazol-4-yl)ethyl]-L-cysteine [cytosol]
   Genes: OARD1

98. (No7)
   pmet_HMR_5336 [cytosol] + 1.6614e-07 prot_Q9BQ69 [extracellular] => glutamate [cytosol] + glycine [cytosol] + S-[2-carboxy-1-(1H-imidazol-4-yl)ethyl]-L-cysteine [cytosol]
   Genes: MACROD1

99. (No8)
   pmet_HMR_5336 [cytosol] + 1.6614e-07 prot_Q02083 [extracellular] => glutamate [cytosol] + glycine [cytosol] + S-[2-carboxy-1-(1H-imidazol-4-yl)ethyl]-L-cysteine [cytosol]
   Genes: NAAA

100. (No9)
   pmet_HMR_5336 [cytosol] + 1.6614e-07 prot_Q9NTG7 [extracellular] => glutamate [cytosol] + glycine [cytosol] + S-[2-carboxy-1-(1H-imidazol-4-yl)ethyl]-L-cysteine [cytosol]
   Genes: SIRT3

101. (No10)
   pmet_HMR_5336 [cytosol] + 1.6614e-07 prot_Q96HA8 [extracellular] => glutamate [cytosol] + glycine [cytosol] + S-[2-carboxy-1-(1H-imidazol-4-yl)ethyl]-L-cysteine [cytosol]
   Genes: NTAQ1

102. (No11)
   pmet_HMR_5336 [cytosol] + 1.6614e-07 prot_Q96AB6 [extracellular] => glutamate [cytosol] + glycine [cytosol] + S-[2-carboxy-1-(1H-imidazol-4-yl)ethyl]-L-cysteine [cytosol]
   Genes: NTAN1

103. (No12)
   pmet_HMR_5336 [cytosol] + 1.6614e-07 prot_A1Z1Q3 [extracellular] => glutamate [cytosol] + glycine [cytosol] + S-[2-carboxy-1-(1H-imidazol-4-yl)ethyl]-L-cysteine [cytosol]
   Genes: MACROD2

104. (No13)
   pmet_HMR_5336 [cytosol] + 1.6614e-07 prot_Q9NRC8 [extracellular] => glutamate [cytosol] + glycine [cytosol] + S-[2-carboxy-1-(1H-imidazol-4-yl)ethyl]-L-cysteine [cytosol]
   Genes: SIRT7

Genes: HNMT, AOC1, ALDH3B1, ALDH1A3, SIRT2, SIRT6, ACER3, SIRT1, SIRT5, OARD1, MACROD1, NAAA, SIRT3, NTAQ1, NTAN1, MACROD2, SIRT7, COX10, ARID4B, DHDDS, UBIAD1, TYW2, ELOVL5, ELOVL1, ELOVL7, ELOVL6, ELOVL2, ALDH3A2, ALDH2, ALDH1B1, ALDH9A1, ALDH7A1

Subsystem: Histidine metabolism